One subsystem of Arnold2014_WT_Cntl_Loopless_Cyclic_D0 (HAHerrmann/FluxSamplingCol0Fum2), a genome-scale metabolic model of Arabidopsis thaliana: 8 reactions and 10 genes.

1. amylase, EC 3.2.1.1, 3.2.1.2
   Starch, X+5 glucose units + H2O, water → Maltose + Starch, X+3 glucose units  (chloroplast)
   Genes: AMY3 [AT1G69830] and (BMY3 [AT5G18670] or BAM1 [AT3G23920] or BAM2 [AT4G00490] or CT-BMY [AT4G17090] or BAM5 [AT4G15210] or BAM6 [AT2G32290]) Closed in the default model.

2. disproportionating enzyme, EC 2.4.1.25
   Starch, X+1 glucose units + Maltose → Starch, X+2 glucose units + Glucose  (chloroplast)
   Genes: DPE1 [AT5G64860] or DPE2 [AT2G40840] Closed in the default model.

3. disproportionating enzyme, EC 2.4.1.25
   Maltose + Starch, X+2 glucose units → Glucose + Starch, X+3 glucose units  (chloroplast)
   Genes: DPE1 [AT5G64860] or DPE2 [AT2G40840] Closed in the default model.

4. amylase, EC 3.2.1.1, 3.2.1.2
   H2O, water + Starch, X+3 glucose units → Starch, X+1 glucose units + Maltose  (chloroplast)
   Genes: AMY3 [AT1G69830] and (BMY3 [AT5G18670] or BAM1 [AT3G23920] or BAM2 [AT4G00490] or CT-BMY [AT4G17090] or BAM5 [AT4G15210] or BAM6 [AT2G32290]) Closed in the default model.

5. disproportionating enzyme, EC 2.4.1.25
   2 Starch, X+3 glucose units → Starch, X+5 glucose units + Glucose  (chloroplast)
   Genes: DPE1 [AT5G64860] or DPE2 [AT2G40840] Closed in the default model.

6. (starch) phosphorylase, EC 3.2.1.1, 2.4.1.1
   Starch, X+2 glucose units + Orthophosphate → Glucose 1-phosphate + Starch, X+1 glucose units  (chloroplast)
   Genes: AMY3 [AT1G69830] and PHS2 [AT3G46970] Closed in the default model.

7. disproportionating enzyme, EC 2.4.1.25
   Maltose + Starch, X+1 glucose units → Starch, X+2 glucose units + Glucose  (cytosol)
   Genes: DPE1 [AT5G64860] or DPE2 [AT2G40840] Closed in the default model.

8. (starch) phosphorylase, EC 2.4.1.1
   Starch, X+2 glucose units + Orthophosphate → Glucose 1-phosphate + Starch, X+1 glucose units  (cytosol)
   Genes: PHS2 [AT3G46970] Closed in the default model.

Genes: AMY3, BMY3, BAM1, BAM2, CT-BMY, BAM5, BAM6, DPE1, DPE2, PHS2

Subsystem: starch degradation